AGORA2 Escherichia coli KTE125: Urea cycle
Organism: Escherichia coli KTE125
9 reactions and 17 genes.

- Acetyl-CoA + L-glutamate -> N-acetyl-L-glutamate(2-) + CoA + H+ in the cytosol. N-acetylglutamate synthase (EC 2.3.1.1), encoded by 1169382.3.3129_1.peg. MetaNetX MNXR30582.
- N(2)-acetyl-L-ornithine + H2O <-> Acetate + Ornithine in the cytosol. Acetylornithine deacetylase, reversible (EC 3.5.1.14, 3.5.1.16), encoded by 1169382.3.1429_14.peg or 1169382.3.2002_10.peg or 1169382.3.2967_14.peg or 1169382.3.3728_8.peg. MetaNetX MNXR30607.
- L-arginine + Glycine <-> guanidinoacetic acid + Ornithine in the cytosol. Glycine Amidinotransferase, Cytosolic (EC 2.1.4.1), encoded by WIO_RS20380 or WIO_RS02320 or WIO_RS19940 or WIO_RS10240. MetaNetX MNXR100312.
- Carbamoyl phosphate + Ornithine <-> L-citrulline + H+ + phosphate in the cytosol. ornithine carbamoyltransferase (EC 2.1.3.3), encoded by 1169382.3.4679_21.peg. MetaNetX MNXR51003.
- H+ + Ornithine -> CO2 + Putrescine in the cytosol. Ornithine Decarboxylase (EC 4.1.1.17), encoded by (WP_000839789.1 or WIO_RS07785) or (WIO_RS08515 or WP_001120720.1). Rhea 22967; KEGG R00670; MetaNetX MNXR102209.
- S-Adenosylmethioninamine + Putrescine -> 5-Methylthioadenosine + H+ + Spermidine in the cytosol. Spermidine Synthase (EC 2.5.1.16), encoded by WIO_RS19390. KEGG R01920; MetaNetX MNXR95860.
- 2-acetamido-5-oxopentanoate + NADP+ + phosphate <-> N-acetyl-L-gamma-glutamyl phosphate(3-) + H+ + NADPH in the cytosol. N-acetyl-g-glutamyl-phosphate reductase (EC 1.2.1.38), encoded by 1169382.3.4377.peg. MetaNetX MNXR571.
- L-Glutamate 5-semialdehyde -> 1-Pyrroline-5-carboxylate + H2O + H+ in the cytosol. L-Glutamate 5-Semialdehyde Dehydratase (Spontaneous), no gene assigned. Rhea 28237; KEGG R03314; MetaNetX MNXR99897.
- L-glutamine + Pyruvate -> 2-oxoglutaramate + L-alanine in the cytosol. L-Glutamine:Pyruvate Aminotransferase (EC 2.6.1.15), encoded by WP_000069237.1. KEGG R00576; MetaNetX MNXR105309.

Genes: 1169382.3.3129_1.peg, 1169382.3.1429_14.peg, 1169382.3.2002_10.peg, 1169382.3.2967_14.peg, 1169382.3.3728_8.peg, 1169382.3.4377.peg, WIO_RS20380, WIO_RS02320, WIO_RS19940, WIO_RS10240, 1169382.3.4679_21.peg, WP_000839789.1, WIO_RS07785, WIO_RS08515, WP_001120720.1, WIO_RS19390, WP_000069237.1